One subsystem of panAcidaminococcus_intestini (opencobra/cobratoolbox), a genome-scale metabolic model of Acidaminococcus intestini RyC-MR95: 118 reactions and 107 genes.

- ATP + H2O => ADP + H+ + phosphate in the cytosol. Demand for ATP, Cytosolic, no gene assigned.
- => DNA replication in the cytosol. DNA replication, encoded by 568816.8.peg.10 and 568816.8.peg.7 and 568816.8.peg.2137 and 568816.8.peg.689 and 568816.8.peg.522 and (568816.8.peg.1583 or 568816.8.peg.1642) and 568816.8.peg.645 and 568816.8.peg.158 and 568816.8.peg.1153 and 568816.8.peg.1012 and 568816.8.peg.1154 and 568816.8.peg.1159 and 568816.8.peg.1 and 568816.8.peg.1790 and (568816.8.peg.1266 or 568816.8.peg.493) and 568816.8.peg.3 and 568816.8.peg.346 and 568816.8.peg.772 and 568816.8.peg.494.
- => Protein biosynthesis in the cytosol. Protein biosynthesis, encoded by 568816.8.peg.858 and 568816.8.peg.2290 and 568816.8.peg.2289 and 568816.8.peg.2294 and 568816.8.peg.2304 and 568816.8.peg.159 and 568816.8.peg.942 and 568816.8.peg.2292 and 568816.8.peg.2302 and 568816.8.peg.2303 and 568816.8.peg.537 and 568816.8.peg.884 and 568816.8.peg.1046 and 568816.8.peg.968 and 568816.8.peg.2120 and 568816.8.peg.2310 and 568816.8.peg.2298 and 568816.8.peg.519 and 568816.8.peg.1595 and 568816.8.peg.2281 and 568816.8.peg.967 and 568816.8.peg.2123 and 568816.8.peg.890 and 568816.8.peg.775 and 568816.8.peg.2287 and 568816.8.peg.348 and 568816.8.peg.640 and 568816.8.peg.418 and 568816.8.peg.2301 and 568816.8.peg.419 and 568816.8.peg.2181 and 568816.8.peg.384 and 568816.8.peg.886 and 568816.8.peg.887 and 568816.8.peg.1609 and 568816.8.peg.228 and 568816.8.peg.2282 and 568816.8.peg.2305 and 568816.8.peg.1585 and 568816.8.peg.2128 and 568816.8.peg.157 and 568816.8.peg.2297 and 568816.8.peg.2296 and 568816.8.peg.819 and 568816.8.peg.2311 and 568816.8.peg.1016 and 568816.8.peg.2300 and 568816.8.peg.2295 and 568816.8.peg.2291 and 568816.8.peg.2122 and 568816.8.peg.2288 and (568816.8.peg.871 or 568816.8.peg.639) and 568816.8.peg.1177 and (568816.8.peg.941 or 568816.8.peg.416) and 568816.8.peg.558 and 568816.8.peg.2124 and 568816.8.peg.2182 and 568816.8.peg.2293 and 568816.8.peg.1563 and 568816.8.peg.2306 and 568816.8.peg.2299 and 568816.8.peg.897 and 568816.8.peg.2127 and 568816.8.peg.2280 and 568816.8.peg.2381 and 568816.8.peg.2180 and 568816.8.peg.766 and 568816.8.peg.2307 and 568816.8.peg.400 and 568816.8.peg.2283 and 568816.8.peg.2186 and 568816.8.peg.395 and 568816.8.peg.2278 and 568816.8.peg.2117.
- => RNA transcription in the cytosol. RNA transcription, encoded by 568816.8.peg.314 and 568816.8.peg.2136 and 568816.8.peg.2422 and 568816.8.peg.2279 and 568816.8.peg.399 and 568816.8.peg.2109 and 568816.8.peg.1599 and 568816.8.peg.2110 and 568816.8.peg.1445 and 568816.8.peg.1571.
Boundary reactions, cytosol, leaves the system: 4-Hydroxy-benzyl alcohol; glycolaldehyde; Biotin; cardiolipin (tetraoctadecanoyl, n-C18:0); cardiolipin (14-methyl-hexadecanoyl, anteiso-C17); cardiolipin (15-methyl-hexadecanoyl, iso-C17); KDO(2)-lipid IV(A) with laurate.
Boundary reactions, cytosol, both ways: 4,5-dihydroxy-2,3-pentanedione; Produced biomass.
Boundary reactions, extracellular space, both ways: 4-Aminobenzoate; Citrate-Mg; L-cysteate(1-); Acetate; Acetaldehyde; N-acetyl-D-glucosamine; Adenosylcobalamin; L-alanine; Arbutin; L-arginine; Arsenobetaine; L-asparagine; L-aspartate; Biotin; Butyrate; butanesulfonate; calcium(2+); Cob(I)alamin; Cob(II)alamin; Cadmium; L-cysteinylglycine; Chloride; Carbon dioxide; Co2+; chromate; crotonobetaine; Cu2+; L-cysteine; laurate; ethanesulfonate; Ethanol; Fe2+; Fe3+; Folate; Formate; D-Fructose; Fumarate; galactitol; D-Glucosamine; gamma-butyrobetaine; D-glucose; L-glutamine; L-glutamate; Glutarate; Glycine; glycine betaine; proton; Hydrogen; Water; Hydrogen sulfide; Hexadecanoate (n-C16:0); hexanesulfonate; Hg2+; Hypoxanthine; L-isoleucine; Isethionic acid; potassium; D-lactate; L-lactate; L-leucine; L-lysine; L-malate; Maltose; D-Mannose; D-Methionine; L-methionine; L-methionine-R-sulfoxide; L-Methionine Sulfoxide; magnesium; Mn2+; D-Mannitol; 3-(n-Morpholino)Propanesulfonic Acid; Menaquinone 7; methanesulfonate; Sodium; Nicotinate; Ammonium; NMN; O2; octadecanoate (n-C18:0); Ornithine; Lead; Protoheme; hydrogenphosphate; (R)-Pantothenate; L-proline; Putrescine; Pyridoxal; Riboflavin; Salicin; D-glucitol; L-serine; sulfate; Spermidine; Succinate; Sucrose; sulfoacetate; Taurine; Trehalose; L-tryptophan; tetradecanoate (n-C14:0); uracil; L-valine; Xanthine; Zinc.

Subsystem: Exchange/demand reaction